Pentose and glucuronate interconversions in Lacticaseibacillus rhamnosus
Subsystem of Lactobacillus rhamnosus strain 313 (Tjmoutinho/Lactobacillus), a genome-scale metabolic model of Lacticaseibacillus rhamnosus. It holds 14 reactions and 17 genes.
The model file names no subsystems; reactions are grouped by the subsystem or pathway that their identifiers have in BiGG, VMH, KEGG or MetaCyc, so a group may be only a fragment of its pathway.

- L-ribulose-5-phosphate <=> D-Xylulose5-phosphate in the cytosol. L-ribulose-5-phosphate 4-epimerase (EC 5.1.3.4), encoded by 47715__SBML_DOTdSBML_DOT__peg_._2112.
- ATP + D-Lyxulose <=> ADP + H+ + D-Xylulose5-phosphate in the cytosol. ATP:D-xylulose 5-phosphotransferase (EC 2.7.1.17), encoded by 47715__SBML_DOTdSBML_DOT__peg_._2090.
- ATP + D-Ribulose <=> ADP + H+ + D-Ribulose5-phosphate in the cytosol. ATP:D-ribulose 5-phosphotransferase (EC 2.7.1.16, 2.7.1.47), encoded by 47715__SBML_DOTdSBML_DOT__peg_._2550.
- Xylose <=> D-Lyxulose in the cytosol. D-xylose aldose-ketose-isomerase (EC 5.3.1.5), encoded by 47715__SBML_DOTdSBML_DOT__peg_._1031 or 47715__SBML_DOTdSBML_DOT__peg_._968.
- UTP + Glucose-1-phosphate <=> PPi + UDP-glucose in the cytosol. UTP:alpha-D-glucose-1-phosphate uridylyltransferase (EC 2.7.7.9), encoded by 47715__SBML_DOTdSBML_DOT__peg_._943.
- D-Galacturonate <=> D-Tagaturonate in the cytosol. D-Galacturonate aldose-ketose-isomerase (EC 5.3.1.12), encoded by 47715__SBML_DOTdSBML_DOT__peg_._1348 or 47715__SBML_DOTdSBML_DOT__peg_._1349.
- ATP + L-Lyxulose <=> ADP + H+ + L-Xylulose 1-phosphate in the cytosol. ATP:L-xylulose 1-phosphotransferase (EC 2.7.1.5), encoded by 47715__SBML_DOTdSBML_DOT__peg_._2721 or 47715__SBML_DOTdSBML_DOT__peg_._2726.
- L-Xylulose 1-phosphate <=> Glycerone-phosphate + Glycolaldehyde in the cytosol. L-xylulose 1-phosphate glycolaldehyde-lyase (glycerone-phosphate-forming) (EC 4.1.2.19), encoded by 47715__SBML_DOTdSBML_DOT__peg_._1627.
- L-ribulose-5-phosphate <=> L-Xylulose 5-phosphate in the cytosol. L-ribulose-5-phosphate 3-epimerase (EC 5.-.-.-, 5.1.3.1, 5.1.3.22), encoded by 47715__SBML_DOTdSBML_DOT__peg_._2221 or 47715__SBML_DOTdSBML_DOT__peg_._604.
- NAD + D-Mannonate <=> NADH + H+ + D-Fructuronate in the cytosol. D-Mannonate:NAD+ 5-oxidoreductase (EC 1.1.1.57), encoded by 47715__SBML_DOTdSBML_DOT__peg_._1346.
- Glucuronate <=> D-Fructuronate in the cytosol. D-glucuronate aldose-ketose-isomerase (EC 5.3.1.12), encoded by 47715__SBML_DOTdSBML_DOT__peg_._1348 or 47715__SBML_DOTdSBML_DOT__peg_._1349.
- NADP + L-Lyxitol <=> NADPH + H+ + L-Arabinose in the cytosol. L-Arabitol:NADP+ 1-oxidoreductase (EC 1.1.1.21), encoded by 47715__SBML_DOTdSBML_DOT__peg_._1927.
- L-Arabinose <=> L-Ribulose in the cytosol. L-Arabinose aldose-ketose-isomerase (EC 5.3.1.4), encoded by 47715__SBML_DOTdSBML_DOT__peg_._2527.
- D-Mannonate => H2O + 2-keto-3-deoxygluconate in the cytosol. D-mannonate hydro-lyase (EC 4.2.1.8), encoded by 47715__SBML_DOTdSBML_DOT__peg_._1347.